# Vancomycin resistance - Streptococcus pyogenes MGAS9429 (serotype M12)
KEGG pathway spk01502
Organism: Streptococcus pyogenes MGAS9429 (serotype M12) (Prokaryotes > Bacteria > Bacilli > Streptococcus)
Genes are placed on KEGG's reference pathway by orthology. The organism may not use every step.
Class: Human Diseases > Drug resistance: antimicrobial

[Genes]
* ddlA (MGAS9429_Spy1205): D-alanine--D-alanine ligase [K01921; EC 6.3.2.4]
* acpS (MGAS9429_Spy1536): alanine racemase [K01775; EC 5.1.1.1]
* murF (MGAS9429_Spy1204): UDP-N-acetylmuramoyl-tripeptide--D-alanyl-D-alanine ligase [K01929; EC 6.3.2.10]
* MGAS9429_Spy1362: phospho-N-acetylmuramoyl-pentapeptide-transferase [K01000; EC 2.7.8.13]
* murG (MGAS9429_Spy1247): UDP-N-acetylglucosamine--N-acetylmuramyl-(pentapeptide) pyrophosphoryl-undecaprenol N-acetylglucosamine transferase [K02563; EC 2.4.1.227]
* MGAS9429_Spy1504: D-alanyl-D-alanine metallocarboxypeptidase [K07260; EC 3.4.17.14]
